2702.331 (emmamglass/Gardnerella_Pangenome): Reactions with no subsystem
Organism: Gardnerella vaginalis
99 reactions and 73 genes.
Identifiers like pfla:Pflav_073950 are KEGG genes, often of other species, which seem to stand in for this genome's matching genes.

- H2S2O3 + O-Acetyl-L-serine + trdrd ⇌ Acetate + Sulfite + L-Cysteine + trdox + H+ in the cytosol. O3-Acetyl-L-serine acetate-lyase (adding hydrogen sulfide) (EC 2.5.1.47, 2.5.1.49), encoded by pfla:Pflav_073950 or gvg:HMPREF0421_21031.
- H2O + NAD + L-Threonine ⇌ NADH + Acetate + Glycine + 2 H+ in the cytosol. Threonine dehydrogenase, no gene assigned.
- Glycine + 5-Formyltetrahydrofolate + AH2 + tRNA containing s2U ⇌ A + tRNA containing cnm5s2U + H2O + Tetrahydrofolate in the cytosol. tRNA uridine 5-carboxymethylaminomethyl modification, encoded by drm:Dred_3324 or stem:CLM74_21280.
- Glycodeoxycholate + H2O ⇌ Deoxycholate + Glycine in the cytosol. Glycodeoxycholate amidohydrolase (EC 3.5.1.24), encoded by metg:HT051_02635.
- 0.2801 L-Asparagine + 0.4928 L-Glutamate + 0.7723 Glycine + 0.5051 L-Alanine + 0.6114 L-Lysine + 0.2801 L-Aspartate + 0.3653 L-Arginine + 0.4928 L-Glutamine + 0.4091 L-Serine + 0.2145 L-Methionine + 0.1028 L-Tryptophan + 0.3329 L-Phenylalanine + 0.2097 L-Tyrosine + 0.1073 L-Cysteine + 0.6555 L-Leucine + 0.1546 L-Histidine + 0.3041 L-Proline + 0.5807 L-Valine + 0.3526 L-Threonine + 0.5107 L-Isoleucine ⇌ Protein in the cytosol. Protein synthesis (B. subtilis), no gene assigned.
- Protein ⇌ L-Glutamyl-tRNA-Glu in the cytosol. rxn05787, no gene assigned.
- ATP + L-Glutamate ⇌ PPi + AMP + L-Glutamyl-tRNA-Glu in the cytosol. Glutamyl-tRNA synthetase, mitochondrial, no gene assigned.
- 33 ATP + 26 L-Glutamate + 12 tRNA-Glu ⇌ 22 PPi + 43 AMP + 39 H+ + 6 L-Glutamyl-tRNA-Glu in the cytosol. L Glutamate Trna Glu Ligase Amp Forming, no gene assigned.
- 0.5 L-Alanine + 0.25 L-Arginine + 0.5 L-Asparagine + 0.5 L-Aspartate + 0.05 L-Cysteine + 0.25 L-Glutamine + 0.5 L-Glutamate + 0.5 Glycine + 0.05 L-Histidine + 0.5 L-Isoleucine + 0.5 L-Leucine + 0.5 L-Lysine + 0.25 L-Methionine + 0.5 L-Phenylalanine + 0.25 L-Proline + 0.5 L-Serine + 0.5 L-Threonine + 0.05 L-Tryptophan + 0.25 L-Tyrosine + 0.5 L-Valine + H2O + 20 ATP → Protein biosynthesis + 20 ADP + 20 Phosphate in the cytosol. Protein biosynthesis, no gene assigned.
- 0.4 Protein biosynthesis + 0.15 RNA transcription + 0.05 DNA replication + 0.05 Lipid + 0.2 Cofactor Pool + 20 H2O + 20 ATP → Biomass + 20 ADP + 20 Phosphate in the cytosol. Biomass Reaction, no gene assigned.
- Taurodeoxycholate + H2O ⇌ Taurine + Deoxycholate in the cytosol. Taurodeoxycholate amidohydrolase (EC 3.5.1.24), encoded by metg:HT051_02635.
- Dethiobiotin + L-Cysteine → L-Alanine + 2 H+ + BIOT in the cytosol. biotin synthase (ala-L producing), no gene assigned.
- N-Acetylmuramoyl-Ala + H2O ⇌ N-Acetyl-D-muramoate + L-Alanine in the cytosol. N-Acetylmuramoyl-Ala amidohydrolase (EC 3.5.1.28), encoded by lpar:FAM21731_01288 or cth:Cthe_0605 or aft:BBF96_05200 or aur:HMPREF9243_1865.
- 0.005 ABEE + 0.005 Mn2+ + 0.005 Na+ + 0.005 Ca2+ + 0.005 Fe2+ + 0.005 BIOT + 0.005 PAN + 0.005 Pyridoxol + 0.005 Folate + 0.005 Nicotinamide + 0.005 Riboflavin + 0.005 Thiamin + 0.005 Co2+ + 0.005 Mg + 0.005 K+ + 0.005 Cl- + 0.005 Acetyl-CoA + 0.0005 CoA + 0.0005 FAD + 0.005 NAD + 0.005 NADH + 0.005 NADP + 0.005 NADPH + 0.005 ATP + 0.005 ADP + 0.5 Phosphate + 0.005 PPi + 0.005 GTP + 0.005 GDP → Cofactor Pool in the cytosol. Cofactor Pool, no gene assigned.
- L-Cysteine → L-Serine in the cytosol. R02818, no gene assigned.
- tRNA(Sec) + ATP + L-Serine ⇌ L-Seryl-tRNA(Sec) + 2 ADP + PPi + AMP in the cytosol. L-serine:tRNASec ligase (AMP-forming) (EC 6.1.1.11), encoded by gvg:HMPREF0421_20415.
- L-Serine + 0.01 CDP-diacylglycerol ⇌ CMP + H+ + 0.01 ps_BS in the cytosol. Phosphatidylserine Synthase, Yeast-Specific, no gene assigned.
- UDP-L-arabinofuranose ⇌ UDP-L-arabinose in the cytosol. Os03g0599800 protein (EC 5.4.99.30), encoded by lacy:A4V08_23345 or gvg:HMPREF0421_20414.
- 2 GTP ⇌ cdiGMP + 2 PPi + 2 H+ in the cytosol. Pled (EC 2.7.7.65), encoded by pcay:FRD00_28285 or gba:J421_2715 or mbu:Mbur_1899 or bsed:DN745_08300 or bmx:BMS_2753 or cap:CLDAP_13880.
- 14 Farnesylfarnesylgeraniol + 37 1-4-Dihydroxy-2-naphthoate ⇌ 47 2dmmq7 + 27 CO2 + 14 PPi + 135 H+ in the cytosol. R05617_c, encoded by gvh:HMPREF9231_0993.
- H2CO3 + Holo-[carboxylase] + ATP ⇌ Carboxybiotin-carboxyl-carrier protein + ADP + Phosphate + H+ in the cytosol. biotin carboxylase (EC 6.3.4.14), encoded by gvg:HMPREF0421_21230.
- UDP-glucose + H2O + NAD → UDPglucuronate + NADH + 4 H+ in the cytosol. Udp Glucose Nad 6 Oxidoreductase, encoded by sst:SSUST3_0748.
- H2O + Adenosine 3-5-bisphosphate → Phosphate + AMP in the cytosol. 3'(2'),5'-BISPHOSPHATE-NUCLEOTIDASE-RXN (EC 3.1.3.7), encoded by gvg:HMPREF0421_20492 or kst:KSMBR1_2007 or dal:Dalk_2742.
- ATP + D-Fructose ⇌ D-fructose-6-phosphate + ADP + H+ in the cytosol. Fructokinase (EC 2.7.1.1, 2.7.1.4), encoded by gvh:HMPREF9231_0350.
- [tRNA(Ile2)]-cytidine34 + L-Lysine + ATP ⇌ [tRNA(Ile2)]-lysidine34 + H2O + PPi + AMP in the cytosol. L-lysine:[tRNA(Ile2)]-cytidine34 ligase (AMP-forming) (EC 6.3.4.19), encoded by dge:Dgeo_0991 or gvg:HMPREF0421_20440.
- 2 Amylose ⇌ Starch in the cytosol. 1,4-alpha-glucan branching enzyme / starch branching enzyme class II (SBE2-1) (EC 2.4.1.18), encoded by gvh:HMPREF9231_0586.
- H2O + Starch ⇌ Maltose in the cytosol. [matodextrin has been excluded, C unbalanced]beta-amylase (BMY1) / 1,4-alpha-D-glucan maltohydrolase (EC 3.2.1.2), encoded by gvg:HMPREF0421_20921 or gvg:HMPREF0421_20243 or gvh:HMPREF9231_0972 or gvg:HMPREF0421_20224.
- Starch ⇌ Dextrin in the cytosol. Alpha-Amylase, Amy3, Putative / 1,4-Alpha-D-Glucan Glucanohydrolase, Putative (EC 3.2.1.1), encoded by gvg:HMPREF0421_20243 or gvh:HMPREF9231_0972.
- Dextrin + 2 H2O ⇌ 2 ALPHA-D-GLUCOSE in the cytosol. Isomaltase (EC 3.2.1.10), encoded by gvg:HMPREF0421_20204.
- H2O + Dextrin ⇌ ALPHA-D-GLUCOSE in the cytosol. R06199 (EC 3.2.1.10, 3.2.1.3), encoded by gvg:HMPREF0421_20204.
- 50 ATP + 50 Glucose-1-phosphate ⇌ 50 ADP + 50 PPi + Starch in the cytosol. ADP Glucose Pyrophosphorylase (EC 2.7.7.27), no gene assigned.
- 2-Oxobutyrate + 2-Hydroxyethyl-ThPP ⇌ 2-Aceto-2-hydroxybutanoate + TPP in the cytosol. (S)-2-Aceto-2-hydroxybutanoate pyruvate-lyase (carboxylating) (EC 2.2.1.6), encoded by gvg:HMPREF0421_20896.
- 2-Hydroxyethyl-ThPP + Pyruvate ⇌ TPP + (2S)-2-hydroxy-2-methyl-3-oxobutanoate in the cytosol. (S)-2-Acetolactate pyruvate-lyase (carboxylating) (EC 2.2.1.6), encoded by gvg:HMPREF0421_20896.
- Pyruvate + 2-Hydroxyethyl-ThPP ⇌ TPP + ALCTT in the cytosol. 2-Acetolactate pyruvate-lyase (carboxylating) (EC 2.2.1.6), encoded by gvg:HMPREF0421_20896.
- Adenylylselenate + ATP ⇌ 3'-Phosphoadenylylselenate + ADP + H+ in the cytosol. ATP:adenylylsulfate 3'-phosphotransferase (EC 2.7.1.25), encoded by gak:X907_0578 or pmob:HG718_01310 or azt:TSH58p_03810 or abq:ABAZ39_06030 or rpe:RPE_1761.
- Base Q + tRNA guanine ⇌ tRNA queuine + Guanine in the cytosol. tRNA-guanine:queuine tRNA-ribosyltransferase (EC 2.4.2.29), encoded by gvh:HMPREF9231_0066.
- Acyl-[acyl-carrier protein] + 1-Acyl-sn-glycerol 3-phosphate ⇌ 1,2-diacyl-sn-glycerol 3-phosphate + ACP in the cytosol. acyl-ACP:1-acyl-sn-glycerol-3-phosphate 2-O-acyltransferase (EC 2.3.1.51), encoded by gvg:HMPREF0421_20601 or aey:CDG81_06980.
- H2O ⇌ 1,2-diacyl-sn-glycerol 3-phosphate in the cytosol. glycoprotein-phosphatidylinositol phosphatidohydrolase (EC 3.1.4.50), no gene assigned.
- 1-octadecanoyl-sn-glycerol 3-phosphate + Stearoyl-[acyl-carrier protein] ⇌ (2R)-2,3-bis(octadecanoyloxy)propyl phosphate + ACP in the cytosol. rxn41635_c, no gene assigned.
- 1-tetradecanoyl-sn-glycerol 3-phosphate + H+ + Myristoyl-ACP ⇌ 1,2-ditetradecanoyl-sn-glycerol 3-phosphate + ACP in the cytosol. 1-tetradecanoyl-sn-glycerol 3-phosphate O-acyltransferase (n-C14:0) (EC 2.3.1.51), no gene assigned.
- Glycerol-3-phosphate + Myristoyl-ACP ⇌ ACP + 1-tetradecanoyl-sn-glycerol 3-phosphate in the cytosol. glycerol-3-phosphate acyltransferase (C14:0) (EC 2.3.1.15), no gene assigned.
- 18 H+ + 15 Butyryl-ACP + 4 Malonyl-acyl-carrierprotein- ⇌ 4 CO2 + 4 3-Oxohexanoyl-[acp] + 15 ACP in the cytosol. Butyryl [Acyl Carrier Protein] Malonyl [Acyl Carrier Protein] C Acyltransferase Decarboxylating, no gene assigned.
- CDP-1,2-ditetradecanoylglycerol + H2O ⇌ 1,2-ditetradecanoyl-sn-glycerol 3-phosphate + CMP + H+ in the cytosol. CDP-Diacylglycerol pyrophostatase (n-C14:0) (EC 3.6.1.26), no gene assigned.
- ATP + 1,2-Diacyl-sn-glycerol ditetradecanoyl ⇌ ADP + 1,2-ditetradecanoyl-sn-glycerol 3-phosphate in the cytosol. diacylglycerol kinase (n-C14:0) (EC 2.7.1.107), no gene assigned.
- dTDPglucose ⇌ dTDP-galactose in the cytosol. dTDPglucose 4-epimerase (EC 5.1.3.2), encoded by gvg:HMPREF0421_21174 or con:TQ29_09885.
- DNA 5'-phosphate + NAD ⇌ DNA + AMP + Nicotinamide ribonucleotide in the cytosol. (Deoxyribonucleotide)n:5'-phospho-(deoxyribonucleotide)m ligase (AMP-forming, NMN-forming) (EC 6.5.1.2), encoded by rum:CK1_05510 or gvg:HMPREF0421_20836 or rmc:RMONA_03735.
- DNA 5'-phosphate + ATP ⇌ PPi + AMP + DNA in the cytosol. (Deoxyribonucleotide)n:5'-phospho-(deoxyribonucleotide)m ligase (AMP-forming) (EC 6.5.1.1), encoded by pek:FFJ24_021275.
- ATP + N-Acetyl-beta-D-glucosamine ⇌ 2-acetamido-2-deoxy-1-O-phosphonato-alpha-D-glucopyranose + ADP + H+ in the cytosol. ATP:N-acetyl-D-glucosamine 1-phosphotransferase (EC 2.7.1.162), encoded by mro:MROS_1678.
- tRNA precursor + 2 CTP + ATP ⇌ tRNA with a 3' CCA end + 3 PPi in the cytosol. CTP,CTP,ATP:tRNA cytidylyl,cytidylyl,adenylyltransferase (EC 2.7.7.72), encoded by chu:CHU_2535.
- tRNA with a 3' CC + ATP ⇌ PPi + H+ + tRNA with a 3' CCA end in the cytosol. ATP:tRNA adenylyltransferase (EC 2.7.7.72), encoded by chu:CHU_2535.
- CTP + tRNA precursor ⇌ tRNA with a 3' cytidine + PPi in the cytosol. CTP:tRNA cytidylyltransferase (EC 2.7.7.72), encoded by chu:CHU_2535.
- CTP + tRNA with a 3' cytidine ⇌ tRNA with a 3' CC + PPi + H+ in the cytosol. CTP:tRNA cytidylyltransferase (EC 2.7.7.72), encoded by chu:CHU_2535.
- 1,2-Diacyl-3-O-(alpha-D-glucopyranosyl)-sn-glycerol + UDP-glucose ⇌ Glcalpha1->2Glcalpha1->3acyl2Gro + UDP in the cytosol. Udp-Glucose:1,2-Diacyl-3-O-(Alpha-D-Glucopyranosyl)-Sn-Glycerol (1->2) Glucosyltransferase (EC 2.4.1.208), encoded by fma:FMG_0874.
- Monocarboxylic acid amide + H2O ⇌ NH3 + Carboxylic acid in the cytosol. Monocarboxylic acid amide amidohydrolase (EC 3.5.1.4), encoded by vei:Veis_0353 or lagg:B0E33_10030.
- Selenomethionine + H2O + ATP ⇌ Se-Adenosylselenomethionine + Phosphate + PPi + H+ in the cytosol. Atp:L-Selenomethione S-Adenosyltransferase (EC 2.5.1.6), encoded by gvh:HMPREF9231_0802.
- 2-Dehydro-D-galactonate + NADP ⇌ 2,5-diketo-D-gluconate + NADPH + H+ in the cytosol. 2-dehydro-L-idonate:NADP+ 5-oxidoreductase (EC 1.1.1.274), encoded by gvg:HMPREF0421_20375.
- 9 ATP + 2 Mevalonic acid → 9 5-phosphomevalonate + 9 ADP + 11 H+ in the cytosol. Atp R Mevalonate 5 Phosphotransferase, encoded by gvh:HMPREF9231_0383.
- Protein asparagine + Oligosaccharide-PP-Dol ⇌ Glycoprotein with the oligosaccharide chain attached by N-glycosyl linkage to protein L-asparagine + Dolichyl diphosphate in the cytosol. Dolichyl-Diphosphooligosaccharide:Protein-L-Asparagine Oligopolysaccharidotransferase (EC 2.4.1.119, 2.4.99.18), encoded by ndv:NDEV_0103.
- NADP + 6-O-phosphonato-alpha-D-glucopyranose ⇌ NADPH + H+ + 6-phospho-D-glucono-1-5-lactone in the cytosol. Glucose 6-Phosphate Dehydrogenase (G6P-A) (EC 1.1.1.49), encoded by gvg:HMPREF0421_21326.
- Se-Adenosylselenohomocysteine + H2O ⇌ Selenohomocysteine + Adenosine in the cytosol. Se-Adenosylselenohomocysteine hydrolase (EC 3.3.1.1), encoded by gvh:HMPREF9231_1173.
- Cyanoglycoside + H2O ⇌ Cyanohydrin + D-Glucose in the cytosol. Cyanoglycoside glucohydrolase (EC 3.2.1.21), encoded by noa:BKM31_32915 or now:GBF35_11770.
- Galactose + D-Glucose → LACT + H2O in the cytosol. B-Galactosidase (EC 3.2.1.108, 3.2.1.23), encoded by alus:STSP2_02529 or gvg:HMPREF0421_21247 or gvh:HMPREF9231_1385 or tit:Thit_0052 or lrs:PX52LOC_03356 or bbp:BBPR_0482 or nao:Y958_30200.
- L-Glutamine + Chorismate → Pyruvate + L-Glutamate + H+ + ABEE in the cytosol. para-aminobenzoate synthetase component II, no gene assigned.
- 30 UDP-N-acetyl-D-galactosamine + 30 H2O + 30 UDP-glucose ⇌ tcam + 30 UDP + 60 H+ + 30 UMP in the cytosol. Minor Teichoic Acid Synthesis (N=30), no gene assigned.
- H2O + 30 UDP-glucose + 30 UDP-N-acetyl-D-galactosamine ⇌ 30 UDP + 30 H+ + 30 UMP + tcam in the cytosol. TECA4S, no gene assigned.
- NAD + L-Lysine → delta1-Piperideine-6-L-carboxylate + NADH + NH3 + 2 H+ in the cytosol. Lysdh (EC 1.4.1.18), no gene assigned.
- NADP + delta1-Piperideine-6-L-carboxylate → Dihydrodipicolinate + NADPH + H+ in the cytosol. dihydrodipicolinate reductase, no gene assigned.
- Dihydrodipicolinate → Pyruvate + L-Aspartate4-semialdehyde in the cytosol. DIHYDRODIPICSYN-RXN, no gene assigned.
- Cytidine → 2-Aminobut-2-enoate + L-Cysteine in the cytosol. L-cystathionine cysteine-lyase (EC 4.4.1.1), no gene assigned.
- Homocysteine ⇌ H+ + H2S + 2-Aminobut-2-enoate in the cytosol. L-homocysteine hydrogen-sulfide-lyase (EC 4.4.1.2), no gene assigned.
- 3 NADP + H2S → 3 NADPH + 3 H+ + Sulfite in the cytosol. Sulfite Reductase (NADPH) (EC 1.8.1.2), no gene assigned.
- H2O + O2 + H2S → 2 H+ + Sulfite in the cytosol. Sulfur:oxygen oxidoreductase (EC 1.13.11.18), no gene assigned.
- 0.5 CTP + 0.5 UTP + 2 ATP + 0.5 GTP + H2O → RNA transcription + 2 ADP + 2 Phosphate + PPi in the cytosol. RNA transcription, no gene assigned.
- Glycerol-3-phosphate + CDP-1,2-ditetradecanoylglycerol ⇌ CMP + Phosphatidylglycerophosphate ditetradecanoyl in the cytosol. Phosphatidylglycerol synthase (n-C14:0) (EC 2.7.8.5), no gene assigned.
- 0.005 Phosphatidylglycerophosphate ditetradecanoyl + 0.005 Phosphatidylglycerophosphate dihexadecanoyl + 0.005 Phosphatidylglycerol dioctadecanoyl + 0.005 Diglucosyl-1,2 dipalmitoylglycerol + 0.005 Diglucosyl-1,2 dimyristoylglycerol + 0.005 Monoglucosyl-1,2 dipalmitoylglycerol + 0.005 Monoglucosyl-1,2 dimyristoylglycerol → Lipid in the cytosol. Lipid composition, no gene assigned.
- 1,2-Diacyl-sn-glycerol ditetradecanoyl + UDP-glucose ⇌ UDP + Monoglucosyl-1,2 dimyristoylglycerol in the cytosol. myristoyl-UDP-glucosyltransferase (monoglucosyl), no gene assigned.
- UDP-glucose + Monoglucosyl-1,2 dimyristoylglycerol ⇌ UDP + Diglucosyl-1,2 dimyristoylglycerol in the cytosol. myristoyl-UDP-glucosyltransferase (diglucosyl), no gene assigned.
- CDP-1,2-dihexadecanoylglycerol + L-Inositol ⇌ 1-Phosphatidyl-myo-inositol + CMP + H+ in the cytosol. CDP diacylglycerol inositon 3-phosphatidyltransferase, no gene assigned.
- H2O + 1-Phosphatidyl-myo-inositol ⇌ H+ + Inositol 1-phosphate + 1,2-Diacyl-sn-glycerol dihexadecanoyl in the cytosol. phospholipase C, no gene assigned.
- 1,2-Diacyl-sn-glycerol dihexadecanoyl + UDP-glucose ⇌ UDP + Monoglucosyl-1,2 dipalmitoylglycerol in the cytosol. palmitoyl-UDP-glucosyltransferase (monoglucosyl), no gene assigned.
- UDP-glucose + Monoglucosyl-1,2 dipalmitoylglycerol ⇌ UDP + Diglucosyl-1,2 dipalmitoylglycerol in the cytosol. palmitoyl-UDP-glucosyltransferase (diglucosyl), no gene assigned.
- Glycerol-3-phosphate + CDP-1,2-dihexadecanoylglycerol ⇌ CMP + Phosphatidylglycerophosphate dihexadecanoyl in the cytosol. Phosphatidylglycerol synthase (n-C16:0) (EC 2.7.8.5), no gene assigned.
- dATP + 0.5 dCTP + TTP + 0.5 dGTP + 4 ATP + H2O → DNA replication + 4 ADP + 4 Phosphate + PPi in the cytosol. DNA replication, no gene assigned.
- H2O → L-Serine in the cytosol. rxn07060 (EC 3.2.1.110), no gene assigned.
- GSH + 2-(S-Glutathionyl)acetyl chloride ⇌ 2-(S-Glutathionyl)acetyl glutathione in the cytosol. 2-(S-Glutathionyl)acetyl chloride:glutathione R-transferase (EC 2.5.1.18), no gene assigned.
- Cycloartenol ⇌ Zymosterol in the cytosol. rxn06477, no gene assigned.
- Zymosterol + 2 CO2 → 6 NADPH + 6 O2 + 6 H+ in the cytosol. rxn03190 (EC 1.1.1.170, 1.1.1.270, 1.14.13.72), no gene assigned.
- Glycerol-3-phosphate + CDP-1,2-dioctadecanoylglycerol ⇌ Phosphatidylglycerophosphate dioctadecanoyl + CMP in the cytosol. Phosphatidylglycerol synthase (n-C18:0) (EC 2.7.8.5), no gene assigned.
- H2O + Phosphatidylglycerophosphate dioctadecanoyl ⇌ Phosphate + H+ + Phosphatidylglycerol dioctadecanoyl in the cytosol. phosphatidylglycerol phosphate phosphatase (n-C18:0) (EC 3.1.3.27), no gene assigned.
- 2 Phosphatidylglycerol dioctadecanoyl ⇌ cardiolipin tetraoctadecanoyl + Glycerol in the cytosol. cardiolipin synthase (periplasmic, n-C18:0), no gene assigned.
- cardiolipin tetraoctadecanoyl + H2O ⇌ 1,2-dioctadecanoyl-sn-glycerol 3-phosphate + Phosphatidylglycerol dioctadecanoyl in the cytosol. cardiolipin hydrolase (periplasm, n-C18:0), no gene assigned.
- H2O + 1,2-dioctadecanoyl-sn-glycerol 3-phosphate ⇌ 2 H+ + ocdca + 1-octadecanoyl-sn-glycerol 3-phosphate in the cytosol. Phospholipase A2 (phosphatidate, n-C18:0) (periplasm) (EC 3.1.1.4), no gene assigned.
- Dihydromonacolin L → 11 NADPH + S-Adenosyl-L-methionine + Acetyl-CoA + 10 H+ + 8 Malonyl-CoA in the cytosol. acyl-CoA:malonyl-CoA C-acyltransferase (decarboxylating, oxoacyl- (EC 2.3.1.161), no gene assigned.
- S-Adenosyl-L-methionine + rRNA ⇌ rRNA containing N2-methylguanine + S-Adenosyl-homocysteine in the cytosol. S-adenosyl-L-methionine:rRNA (guanine-N2-)-methyltransferase (EC 2.1.1.171, 2.1.1.172, 2.1.1.173), encoded by gvg:HMPREF0421_21145 or lxy:O159_26620 or gvg:HMPREF0421_20525 or dsf:UWK_00711.
- S-Adenosyl-L-methionine + tRNA guanine ⇌ tRNA containing N1-methylguanine + S-Adenosyl-homocysteine + H+ in the cytosol. S-Adenosyl-L-methionine:tRNA (guanine-N1-)-methyltransferase, encoded by gvg:HMPREF0421_21144.
- 8 FADH2 + 8 NADH + PPi + AMP + 9 Acetyl-CoA + 9 H+ → 8 H2O + ATP + 8 NAD + 9 CoA + 8 FAD + ocdca in the cytosol. Fatty acid oxidation (octadecanoate), no gene assigned.
- 2 H2O + 2 Urea → 2 CO2 + 3 NH3 in the cytosol. Urea Amidohydrolase, no gene assigned.
- NAD + 2 Formate + 2 Oxidized-ferredoxins ⇌ NADH + 2 CO2 + H+ + 2 Reduced-ferredoxins in the cytosol. rxn41785_c (EC 1.17.1.11), no gene assigned.
- 40 H2O + 40 ATP + N2 + 12 Reduced-ferredoxins ⇌ 40 ADP + 40 Phosphate + 2 NH3 + 26 H+ + 3 H2 + 12 Oxidized-ferredoxins in the cytosol. rxn41598_c (EC 1.18.6.2), no gene assigned.